One subsystem of S69_minglc_871_04-11-2021 (andreas-wagner-uzh/community-assembly-2022), a genome-scale metabolic model of an organism or community that the file does not name: 15 reactions.
The model file names no subsystems; reactions are grouped by the subsystem or pathway that their identifiers have in BiGG, VMH, KEGG or MetaCyc, so a group may be only a fragment of its pathway.

1. L-erythro-4-Hydroxyglutamate:2-oxoglutarate aminotransferase
   2-Oxoglutarate + (2S,4R)-2-amino-4-hydroxypentanedioate -> L-Glutamate + (2R)-2-hydroxy-4-oxopentanedioate  (cytosol)

2. N2-Acetyl-L-ornithine:L-glutamate N-acetyltransferase
   L-Glutamate + acorn <-> Ornithine + acglu  (cytosol)

3. L-Ornithine ammonia-lyase(cyclizing)
   Ornithine <-> NH3 + L-Proline  (cytosol)

4. Carbamoyl-phosphate:L-ornithine carbamoyltransferase
   Ornithine + cbp -> Phosphate + citr-L  (cytosol)

5. L-Arginine,NADPH:oxygen oxidoreductase (nitric-oxide-forming)
   3 NADPH + 4 O2 + 2 L-Arginine + 3 H+ <-> 4 H2O + 3 NADP + 2 citr-L + 2 no  (cytosol)

6. L-Arginine iminohydrolase
   H2O + L-Arginine <-> NH3 + citr-L  (cytosol)

7. L-Ornithine:2-oxo-acid aminotransferase
   2-Oxoglutarate + Ornithine <-> L-Glutamate + glu5sa  (cytosol)

8. L-Ornithine carboxy-lyase
   Ornithine -> CO2 + Putrescine  (cytosol)

9. N-Acetylputrescine acetylhydrolase
   Acetate + Putrescine -> H2O + N-Acetylputrescine  (cytosol)

10. Acetyl-CoA:alkane-alpha,omega-diamine N-acetyltransferase
   Acetyl-CoA + Putrescine -> CoA + N-Acetylputrescine  (cytosol)

11. cis-4-Hydroxy-D-proline:oxygen oxidoreductase (deaminating)
   O2 + cis-4-Hydroxy-D-proline -> H2O2 + 1-Pyrroline-4-hydroxy-2-carboxylate  (cytosol)

12. trans-4-Hydroxy-L-proline:NADP+ 5-oxidoreductase
   NADPH + H+ + 3-Hydroxy-L-1-pyrroline-5-carboxylate -> NADP + trans-4-Hydroxy-L-proline  (cytosol)

13. L-Arginine:oxygen 2-oxidoreductase (decarboxylating)
   O2 + L-Arginine -> H2O + CO2 + 4-Guanidinobutanamide  (cytosol)

14. 4-Guanidinobutanamide amidohydrolase
   H2O + 4-Guanidinobutanamide -> NH3 + 4-Guanidinobutanoate  (cytosol)

15. L-arginine:pyruvate aminotransferase
   Pyruvate + L-Arginine -> L-Alanine + 2-Oxo-5-guanidinopentanoate  (cytosol)

Subsystem: Arginine and proline metabolism